Methionine Metabolism in an organism or community that the file does not name
Subsystem of iEZ481_Glc (JuBiotech/Supplement_to_Heinzel_et_al._MaxEnt_2024), a genome-scale metabolic model of an organism or community that the file does not name. It holds 9 reactions and 9 genes.

1. metX
   accoa + hom-L → coa + achms  (cytoplasm)
   Genes: metX

2. metB
   cys-L + achms → h + ac + cyst-L  (cytoplasm)
   Genes: metB

3. aecD
   h2o + cyst-L ⇌ pyr + nh3 + hcys-L  (cytoplasm)
   Genes: metC

4. metH
   5mthf + hcys-L ⇌ thf + met-L  (cytoplasm)
   Genes: metH

5. metK
   atp + h2o + met-L → 2 h + pi + ppi + amet  (cytoplasm)
   Genes: metK

6. sahH
   h2o + ahcys ⇌ adn + hcys-L  (cytoplasm)
   Genes: ahcY

7. metY
   h2s + achms → h + ac + hcys-L  (cytoplasm)
   Genes: metY

8. metB_2
   achms + hcys → ac + hma  (cytoplasm)
   Genes: metB_2

9. aecD_2
   h2o + hma → nh3 + 2obut + hcys  (cytoplasm)
   Genes: aecD_2